Peptidoglycan biosynthesis in Bacteroidales bacterium 45-6
Subsystem of 1895719.0 (lanl/friendlyNets), a genome-scale metabolic model of Bacteroidales bacterium 45-6. It holds 5 reactions and 3 genes.
The model file names no subsystems; reactions are grouped by the subsystem or pathway that their identifiers have in BiGG, VMH, KEGG or MetaCyc, so a group may be only a fragment of its pathway.

1. UDP-N-acetylmuramoyl-L-alanyl-D-glutamyl-L-lysine:alanyl-D-alanine (rxn03141_c0), EC 6.3.2.10
   UDP-N-acetylmuramoyl-L-alanyl-gamma-D-glutamyl-L-lysine + ATP + Ala-Ala → ADP + Phosphate + H+ + UDPMurAc(oyl-L-Ala-D-gamma-Glu-L-Lys-D-Ala-D-Ala)  (cytosol)
   Genes: OJU56103.1

2. UDPMurAc(oyl-L-Ala-D-gamma-Glu-L-Lys-D-Ala-D-Ala):undecaprenyl-phosphate phospho-N-acetylmuramoyl-pentapeptide-transferase (rxn03903_c0), EC 2.7.8.13
   Undecaprenylphosphate + UDPMurAc(oyl-L-Ala-D-gamma-Glu-L-Lys-D-Ala-D-Ala) ⇌ MurAc(oyl-L-Ala-D-gamma-Glu-L-Lys-D-Ala-D-Ala)-diphospho- undecaprenol + UMP  (cytosol)
   Genes: OJU43469.1

3. UDP-N-acetylmuramoyl-L-alanyl-gamma-D-glutamyl-meso-2,6-diaminopimeloyl-D-alanyl-D-alanine:undecaprenyl-phosphate phospho-N-acetylmuramoyl-pentapeptide-transferase (rxn03904_c0), EC 2.7.8.13
   UDP-N-acetylmuramoyl-L-alanyl-D-glutamyl-6-carboxy-L-lysyl-D-alanyl- D-alanine + Undecaprenylphosphate ⇌ Undecaprenyl-diphospho-N-acetylmuramoyl-L-alanyl-D-glutamyl-meso-2-6-diaminopimeloyl-D-alanyl-D-alanine + UMP  (cytosol)
   Genes: OJU43469.1

4. UDP-N-acetyl-D-glucosamine:undecaprenyl-diphospho-N-acetylmuramoyl-L-alanyl-gamma-D-glutamyl-meso-2,6-diaminopimeloyl-D-alanyl-D-alanine 4-beta-N-acetylglucosaminlytransferase (rxn03408_c0), EC 2.4.1.227
   UDP-N-acetylglucosamine + Undecaprenyl-diphospho-N-acetylmuramoyl-L-alanyl-D-glutamyl-meso-2-6-diaminopimeloyl-D-alanyl-D-alanine → UDP + Undecaprenyl-diphospho-N-acetylmuramoyl--N-acetylglucosamine-L-ala-D-glu-meso-2-6-diaminopimeloyl-D-ala-D-ala  (cytosol)

5. Undecaprenyl-diphosphate phosphohydrolase (rxn03901_c0), EC 3.6.1.27
   H2O + Bactoprenyl diphosphate → Phosphate + 2 H+ + Undecaprenylphosphate  (cytosol)
   Genes: OJU55735.1

Genes: OJU43469.1, OJU56103.1, OJU55735.1